OptFlux repository model iAF692: Pentose phosphate pathway
Organism: an organism that the file does not name
5 reactions.
The model file names no subsystems; reactions are grouped by the subsystem or pathway that their identifiers have in BiGG, VMH, KEGG or MetaCyc, so a group may be only a fragment of its pathway.

1. ribose-5-phosphate isomerase, EC 5.3.1.6
   alpha-D-Ribose 5-phosphate <=> D-Ribulose 5-phosphate  (cytosol)

2. ribulose 5-phosphate 3-epimerase, EC 5.1.3.1
   D-Ribulose 5-phosphate <=> D-Xylulose 5-phosphate  (cytosol)

3. _transketolase, EC 2.2.1.1
   alpha-D-Ribose 5-phosphate + D-Xylulose 5-phosphate <=> Glyceraldehyde 3-phosphate + Sedoheptulose 7-phosphate  (cytosol)

4. _transketolase, EC 2.2.1.1
   D-Erythrose 4-phosphate + D-Xylulose 5-phosphate <=> D-Fructose 6-phosphate + Glyceraldehyde 3-phosphate  (cytosol)

5. _transaldolase, EC 2.2.1.2
   Glyceraldehyde 3-phosphate + Sedoheptulose 7-phosphate <=> D-Erythrose 4-phosphate + D-Fructose 6-phosphate  (cytosol)